Reactions with no subsystem in Lactiplantibacillus plantarum ZJ316 (part 2 of 2)
Subsystem of Lactobacillus plantarum ZJ316 (Tjmoutinho/Lactobacillus), a genome-scale metabolic model of Lactiplantibacillus plantarum ZJ316. It holds 278 reactions and 245 genes.

- NADH + H+ + 10-methyl-trans-dodec-2-enoyl-ACP => NAD + 10-methyl-dodecanoyl-ACP in the cytosol. 10-methyl-trans-dodec-2-enoyl-ACP:NAD+ oxidoreductase (A-specific) (EC 1.3.1.0), encoded by 1284663_._3_._peg_._1655.
- Malonyl-acyl-carrierprotein- + 10-methyl-dodecanoyl-ACP => CO2 + ACP + 12-methyl-3-oxo-tetra-decanoyl-ACP in the cytosol. 10-methyl-dodecanoyl-ACP:malonyl-[acyl-carrier-protein] C-acyltransferase (decarboxylating) (EC 2.3.1.0), encoded by (1284663_._3_._peg_._1645 or 1284663_._3_._peg_._714) and 1284663_._3_._peg_._1649.
- NADPH + H+ + 12-methyl-3-oxo-tetra-decanoyl-ACP => NADP + 12-methyl-3-hydroxy-tetra-decanoyl-ACP in the cytosol. 12-methyl-3-oxo-tetra-decanoyl-ACP:NADP+ oxidoreductase (EC 1.1.1.0), no gene assigned.
- 12-methyl-3-hydroxy-tetra-decanoyl-ACP => H2O + 12-methyl-trans-tetra-dec-2-enoyl-ACP in the cytosol. 12-methyl-3-hydroxy-tetra-decanoyl-ACP hydro-lyase (EC 4.2.1.0), no gene assigned.
- NADH + H+ + 12-methyl-trans-tetra-dec-2-enoyl-ACP => NAD + 12-methyl-tetra-decanoyl-ACP in the cytosol. 12-methyl-trans-tetra-dec-2-enoyl-ACP:NAD+ oxidoreductase (A-specific) (EC 1.3.1.0), encoded by 1284663_._3_._peg_._1655.
- Malonyl-acyl-carrierprotein- + 12-methyl-tetra-decanoyl-ACP => CO2 + ACP + 14-methyl-3-oxo-hexa-decanoyl-ACP in the cytosol. 12-methyl-tetra-decanoyl-ACP:malonyl-[acyl-carrier-protein] C-acyltransferase (decarboxylating) (EC 2.3.1.0), encoded by (1284663_._3_._peg_._1645 or 1284663_._3_._peg_._714) and 1284663_._3_._peg_._1649.
- NADPH + H+ + 14-methyl-3-oxo-hexa-decanoyl-ACP => NADP + 14-methyl-3-hydroxy-hexa-decanoyl-ACP in the cytosol. 14-methyl-3-oxo-hexa-decanoyl-ACP:NADP+ oxidoreductase (EC 1.1.1.0), no gene assigned.
- 14-methyl-3-hydroxy-hexa-decanoyl-ACP => H2O + 14-methyl-trans-hexa-dec-2-enoyl-ACP in the cytosol. 14-methyl-3-hydroxy-hexa-decanoyl-ACP hydro-lyase (EC 4.2.1.0), no gene assigned.
- NADH + H+ + 14-methyl-trans-hexa-dec-2-enoyl-ACP => NAD + 14-methyl-hexa-decanoyl-ACP in the cytosol. 14-methyl-trans-hexa-dec-2-enoyl-ACP:NAD+ oxidoreductase (A-specific) (EC 1.3.1.0), encoded by 1284663_._3_._peg_._1655.
- => DNA replication in the cytosol. DNA replication, encoded by 1284663_._3_._peg_._1157 and 1284663_._3_._peg_._1498 and 1284663_._3_._peg_._1586 and 1284663_._3_._peg_._1603 and 1284663_._3_._peg_._1798 and 1284663_._3_._peg_._1799 and 1284663_._3_._peg_._1807 and 1284663_._3_._peg_._1832 and 1284663_._3_._peg_._1841 and 1284663_._3_._peg_._1842 and 1284663_._3_._peg_._1849 and 1284663_._3_._peg_._2100 and 1284663_._3_._peg_._227 and 1284663_._3_._peg_._228 and 1284663_._3_._peg_._231 and 1284663_._3_._peg_._232 and 1284663_._3_._peg_._234 and 1284663_._3_._peg_._756 and 1284663_._3_._peg_._762.
- ATP + Guanidinoethyl methyl phosphate <=> ADP + H+ + N'-Phosphoguanidinoethyl methyl phosphate in the cytosol. ATP:guanidinoethyyl-methyl-phosphate phosphotransferase (EC 2.7.3.7), encoded by 1284663_._3_._peg_._881.
- ATP + H+ + ribose-5-phosphate <=> ADP + Ribose 1,5-bisphosphate in the cytosol. ATP:D-ribose-5-phosphate 1-phosphotransferase (EC 2.7.1.18), encoded by 1284663_._3_._peg_._2319.
- 24 UDP-glucose + Isopentadecanoyllipoteichoic acid (n=24), linked, unsubstituted <=> 24 UDP + Isopentadecanoyllipoteichoic acid (n=24), linked, glucose substituted in the cytosol. isopentadecanoyl-lipoteichoic acid synthesis (n=24), linked, glucose substituted (EC 2.4.1.52), encoded by 1284663_._3_._peg_._1299 or 1284663_._3_._peg_._1306 or 1284663_._3_._peg_._1307 or 1284663_._3_._peg_._1308.
- CTP + 1,2-diisohexadecanoyl-sn-glycerol 3-phosphate <=> PPi + H+ + CDP-1,2-diisohexadecanoylglycerol in the cytosol. isohexadecanoyl-phosphatidate cytidylyltransferase (EC 2.7.7.41), encoded by 1284663_._3_._peg_._1981.
- CMP-N-acetylneuraminate + GT1a <=> CMP + H+ + GQ1 in the cytosol. rxn03463 (EC 2.4.99.8), encoded by 1284663_._3_._peg_._1574.
- H2O + LACT <=> D-Glucose + Galactose in the cytosol. Lactose galactohydrolase (EC 3.2.1.108, 3.2.1.23), encoded by 1284663_._3_._peg_._112 or (1284663_._3_._peg_._95 or 1284663_._3_._peg_._96) or 1284663_._3_._peg_._113 or (1284663_._3_._peg_._95 or 1284663_._3_._peg_._96).
- H2O + Maltopentaose <=> D-Glucose + Maltotetraose in the cytosol. Maltodextrin glucosidase (maltopentaose), encoded by 1284663_._3_._peg_._376 or 1284663_._3_._peg_._394 or 1284663_._3_._peg_._397.
- H2O + Maltohexaose <=> D-Glucose + Maltopentaose in the cytosol. Maltodextrin glucosidase (maltohexaose), encoded by 1284663_._3_._peg_._376 or 1284663_._3_._peg_._394 or 1284663_._3_._peg_._397.
- H2O + Maltotetraose <=> D-Glucose + Amylotriose in the cytosol. Maltodextrin glucosidase (maltotetraose), encoded by 1284663_._3_._peg_._376 or 1284663_._3_._peg_._394 or 1284663_._3_._peg_._397.
- D-Glucose <=> D-Fructose in the cytosol. D-glucose aldose-ketose-isomerase (EC 5.3.1.5), encoded by 1284663_._3_._peg_._2401.
- ATP + D-Fructose <=> ADP + H+ + D-fructose-6-phosphate in the cytosol. ATP:D-fructose 6-phosphotransferase (EC 2.7.1.1, 2.7.1.4), encoded by 1284663_._3_._peg_._3028 or 1284663_._3_._peg_._389.
- ITP + D-fructose-6-phosphate <=> H+ + IDP + D-fructose-1,6-bisphosphate in the cytosol. ITP:D-fructose-6-phosphate 1-phosphotransferase (EC 2.7.1.11), encoded by 1284663_._3_._peg_._1047 or 1284663_._3_._peg_._1324.
- UTP + D-fructose-6-phosphate <=> UDP + H+ + D-fructose-1,6-bisphosphate in the cytosol. UTP:D-fructose-6-phosphate 1-phosphotransferase (EC 2.7.1.11), encoded by 1284663_._3_._peg_._1047 or 1284663_._3_._peg_._1324.
- ADP + D-fructose-6-phosphate <=> AMP + 2 H+ + D-fructose-1,6-bisphosphate in the cytosol. ADP:D-fructose-6-phosphate 1-phosphotransferase (EC 2.7.1.146), encoded by 1284663_._3_._peg_._198 or 1284663_._3_._peg_._2207.
- CTP + D-fructose-6-phosphate <=> H+ + CDP + D-fructose-1,6-bisphosphate in the cytosol. CTP:D-fructose-6-phosphate 1-phosphotransferase (EC 2.7.1.11), encoded by 1284663_._3_._peg_._1047 or 1284663_._3_._peg_._1324.
- NAD + D-mannitol-1-phosphate <=> NADH + H+ + D-fructose-6-phosphate in the cytosol. D-Mannitol-1-phosphate:NAD+ 5-oxidoreductase (EC 1.1.1.17), encoded by 1284663_._3_._peg_._434 or 1284663_._3_._peg_._434.
- D-mannose-6-phosphate <=> D-fructose-6-phosphate in the cytosol. D-mannose-6-phosphate aldose-ketose-isomerase (EC 5.3.1.8), encoded by 1284663_._3_._peg_._2322.
- D-glucose-6-phosphate <=> D-fructose-6-phosphate in the cytosol. D-glucose-6-phosphate aldose-ketose-isomerase (EC 5.3.1.9), encoded by 1284663_._3_._peg_._2401.
- H2O + Maltoheptaose <=> D-Glucose + Maltohexaose in the cytosol. Maltodextrin glucosidase (maltoheptaose), encoded by 1284663_._3_._peg_._376 or 1284663_._3_._peg_._394 or 1284663_._3_._peg_._397.
- H2O + GA1 <=> Galactose + GA2 in the cytosol. Gal-beta1->3GalNAc-beta1->4Gal-beta1->4Glc-beta1->1'Cer galactohydrolase (EC 3.2.1.23), encoded by 1284663_._3_._peg_._95 or 1284663_._3_._peg_._96.
- ATP + Nucleoside phosphate <=> ADP + NDP in the cytosol. ATP:nucleoside-phosphate phosphotransferase (EC 2.7.4.4), encoded by 1284663_._3_._peg_._1583.
- 24 ATP + 24 D-Alanine + Myristoyllipoteichoic acid (n=24), linked, unsubstituted => 24 PPi + 24 AMP + 50 H+ + Myristoyllipoteichoic acid (n=24), linked, D-alanine substituted in the cytosol. myristoyl-lipoteichoic acid synthesis (n=24), unlinked, D-alanine substituted, encoded by 1284663_._3_._peg_._1951.
- L-Serine + Homocysteine <=> H2O + Cystathionine in the cytosol. L-Serine hydro-lyase (adding homocysteine) (EC 4.2.1.22), encoded by 1284663_._3_._peg_._454 or 1284663_._3_._peg_._454.
- CTP + 1,2-ditetradec-7-enoyl-sn-glycerol 3-phosphate <=> PPi + H+ + CDP-1,2-ditetradec-7-enoylglycerol in the cytosol. CDP-diacylglycerol synthetase (n-C14:1) (EC 2.7.7.41), encoded by 1284663_._3_._peg_._1981.
- NADH + H+ + Menaquinone 8 => NAD + Menaquinol 8 in the cytosol. NADH dehydrogenase (menaquinone-8 & 0 protons) (EC 1.6.5.3), encoded by 1284663_._3_._peg_._2785 or 1284663_._3_._peg_._506.
- NADH + H+ + 2-Demethylmenaquinone 8 <=> NAD + 2-Demethylmenaquinol 8 in the cytosol. quinone reductase (EC 1.6.5.2, 1.6.5.3), encoded by 1284663_._3_._peg_._2785 or 1284663_._3_._peg_._506.
- CMP-N-acetylneuraminate + GD1a <=> CMP + H+ + GT1b in the cytosol. rxn03185 (EC 2.4.99.8), encoded by 1284663_._3_._peg_._1574.
- NAD + (R)-Mandelate <=> NADH + H+ + Benzoylformate in the cytosol. rxn02687 (EC 1.1.1.379, 1.2.1.-), encoded by 1284663_._3_._peg_._2459.
- ATP + Volemulose <=> ADP + Sedoheptulose 1-phosphate in the cytosol. ATP:sedoheptulose 1-phosphotransferase (EC 2.7.1.3), encoded by 1284663_._3_._peg_._937.
- NADH + 2 H+ + Riboflavin <=> NAD + Reduced riboflavin in the cytosol. reduced-riboflavin:NAD+ oxidoreductase (EC 1.5.1.30, 1.5.1.41), encoded by 1284663_._3_._peg_._1571.
- H+ + ALCTT => CO2 + ACTN in the cytosol. 2-Acetolactate carboxy-lyase (EC 4.1.1.5), encoded by 1284663_._3_._peg_._1961.
- NAD + TTP <=> NADP + H+ + dTDP in the cytosol. NAD kinase (dTTP) (EC 2.7.1.23), encoded by 1284663_._3_._peg_._2179.
- H2O + gly-pro-L => Glycine + L-Proline in the cytosol. methionyl aminopeptidase, encoded by 1284663_._3_._peg_._455 or 1284663_._3_._peg_._1567.
- CTP + 1,2-diisotetradecanoyl-sn-glycerol 3-phosphate <=> PPi + H+ + CDP-1,2-diisotetradecanoylglycerol in the cytosol. isotetradecanoyl-phosphatidate cytidylyltransferase (EC 2.7.7.41), encoded by 1284663_._3_._peg_._1981.
- L-Lactate + Ubiquinone-8 => Pyruvate + Ubiquinol-8 in the cytosol. lactate oxidation (EC 1.1.2.3), encoded by 1284663_._3_._peg_._1118 or 1284663_._3_._peg_._1253 or 1284663_._3_._peg_._2293 or 1284663_._3_._peg_._539 or 1284663_._3_._peg_._672.
- TPP + ALCTT <=> Pyruvate + 2-Hydroxyethyl-ThPP in the cytosol. 2-Acetolactate pyruvate-lyase (carboxylating) (EC 2.2.1.6), encoded by 1284663_._3_._peg_._1042.
- H2O + H+ + Biuret <=> CO2 + NH3 + Urea in the cytosol. Biuret amidohydrolase (EC 3.5.1.84), encoded by 1284663_._3_._peg_._2125 or 1284663_._3_._peg_._2756.
- D-Ribose <=> D-Ribulose in the cytosol. D-ribose aldose-ketose-isomerase (EC 5.3.1.20), encoded by 1284663_._3_._peg_._1629.
- 24 ATP + 24 D-Alanine + Isopentadecanoyllipoteichoic acid (n=24), linked, unsubstituted => 24 PPi + 24 AMP + 48 H+ + Isopentadecanoyllipoteichoic acid (n=24), linked, D-alanine substituted in the cytosol. isopentadecanoyl-lipoteichoic acid synthesis (n=24), unlinked, D-alanine substituted, encoded by 1284663_._3_._peg_._1951.
- NADH + H+ + 14-methyl-trans-pentadec-2-enoyl-ACP => NAD + 14-methyl-pentadecanoyl-ACP in the cytosol. 14-methyl-trans-pentadec-2-enoyl-ACP:NAD+ oxidoreductase (A-specific) (EC 1.3.1.0), encoded by 1284663_._3_._peg_._1655.
- ATP + NH3 + Undecaprenyl-diphospho-N-acetylmuramoyl-(N-acetylglucosamine)-L-alanyl-D-glutamyl-L-lysyl-D-alanyl-D-alanine => ADP + Phosphate + H+ + Undecaprenyl-diphospho-N-acetylmuramoyl-(N-acetylglucosamine)-L-alanyl-D-glutaminyl-L-lysyl-D-alanyl-D-alanine in the cytosol. Undecaprenyl-diphospho-N-acetylmuramoyl-(N-acetylglucosamine)- (EC 6.3.1.2), encoded by 1284663_._3_._peg_._1555.
- NADH + H+ + 10-methyl-trans-undec-2-enoyl-ACP => NAD + 10-methyl-undecanoyl-ACP in the cytosol. 10-methyl-trans-undec-2-enoyl-ACP:NAD+ oxidoreductase (A-specific) (EC 1.3.1.0), encoded by 1284663_._3_._peg_._1655.
- Malonyl-acyl-carrierprotein- + 10-methyl-undecanoyl-ACP => CO2 + ACP + 12-methyl-3-oxo-tridecanoyl-ACP in the cytosol. 10-methyl-undecanoyl-ACP:malonyl-[acyl-carrier-protein] C-acyltransferase (decarboxylating) (EC 2.3.1.0), encoded by (1284663_._3_._peg_._1645 or 1284663_._3_._peg_._714) and 1284663_._3_._peg_._1649.
- NADH + H+ + 6-methyl-trans-hept-2-enoyl-ACP => NAD + 6-methyl-heptanoyl-ACP in the cytosol. 6-methyl-trans-hept-2-enoyl-ACP:NAD+ oxidoreductase (A-specific) (EC 1.3.1.0), encoded by 1284663_._3_._peg_._1655.
- Malonyl-acyl-carrierprotein- + 6-methyl-heptanoyl-ACP => CO2 + ACP + 8-methyl-3-oxo-nonanoyl-ACP in the cytosol. 6-methyl-heptanoyl-ACP:malonyl-[acyl-carrier-protein] C-acyltransferase (decarboxylating) (EC 2.3.1.0), encoded by (1284663_._3_._peg_._1645 or 1284663_._3_._peg_._714) and 1284663_._3_._peg_._1649.
- H+ + dATP + GMP <=> GDP + dADP in the cytosol. guanylate kinase (GMP:dATP), encoded by 1284663_._3_._peg_._1583.
- NAD + 5beta-Cholestane-3alpha,7alpha,26-triol <=> NADH + H+ + 3alpha,7alpha-Dihydroxy-5beta-cholestan-26-al in the cytosol. rxn03282 (EC 1.1.1.1), encoded by 1284663_._3_._peg_._1639 or 1284663_._3_._peg_._1640 or 1284663_._3_._peg_._200 or 1284663_._3_._peg_._2707 or 1284663_._3_._peg_._2879 or 1284663_._3_._peg_._520.
- H2O + Brachiose => 2 D-Glucose in the cytosol. Isomaltose 6-alpha-D-glucanohydrolase (EC 3.2.1.10), encoded by 1284663_._3_._peg_._376 or 1284663_._3_._peg_._394 or 1284663_._3_._peg_._397.
- => RNA transcription in the cytosol. RNA transcription, encoded by 1284663_._3_._peg_._1053 and 1284663_._3_._peg_._1054 and 1284663_._3_._peg_._1084 and 1284663_._3_._peg_._1602 and 1284663_._3_._peg_._1917 and 1284663_._3_._peg_._1974 and 1284663_._3_._peg_._225 and 1284663_._3_._peg_._255 and 1284663_._3_._peg_._256.
- 2 PPi + 2 H+ + Dehydrosqualene => 2 Farnesyldiphosphate in the cytosol. farnesyl-diphosphate:farnesyl-diphosphate farnesyltransferase (4,4'-diapophytoene forming) (EC 2.5.1.96), encoded by 1284663_._3_._peg_._3056.
- H2O + N-Methylhexanamide <=> Methanamine + Hexanoate in the cytosol. N-Methylhexanamide amidohydrolase (EC 3.5.1.39), encoded by 1284663_._3_._peg_._2253.
- CTP + 1,2-didodecanoyl-sn-glycerol 3-phosphate <=> PPi + H+ + CDP-1,2-didodecanoylglycerol in the cytosol. CDP-diacylglycerol synthetase (n-C12:0) (EC 2.7.7.41), encoded by 1284663_._3_._peg_._1981.
- alpha-D-Hexose 1-phosphate <=> alpha-D-Hexose 6-phosphate in the cytosol. alpha-D-Hexose 1-phosphate 1,6-phosphomutase (EC 5.4.2.2), encoded by 1284663_._3_._peg_._250 or 1284663_._3_._peg_._278.
- H2O + NAD + Aminoacetaldehyde => NADH + Glycine + 2 H+ in the cytosol. aldehyde dehydrogenase (aminoacetaldehyde, NAD), encoded by 1284663_._3_._peg_._263.
- 24 ATP + 24 D-Alanine + Isotetradecanoyllipoteichoic acid (n=24), linked, unsubstituted => 24 PPi + 24 AMP + 48 H+ + Isotetradecanoyllipoteichoic acid (n=24), linked, D-alanine substituted in the cytosol. isotetradecanoyl-lipoteichoic acid synthesis (n=24), unlinked, D-alanine substituted, encoded by 1284663_._3_._peg_._1951.
- H2O + Ala-Leu => L-Alanine + L-Leucine in the cytosol. aminopeptidase (EC 3.4.13.18), encoded by 1284663_._3_._peg_._455 or 1284663_._3_._peg_._1567.
- NAD + Secondary alcohol <=> NADH + H+ + Ketone in the cytosol. Secondary_alcohol:NAD+ oxidoreductase (EC 1.1.1.1), encoded by 1284663_._3_._peg_._1639 or 1284663_._3_._peg_._1640 or 1284663_._3_._peg_._200 or 1284663_._3_._peg_._2707 or 1284663_._3_._peg_._2879 or 1284663_._3_._peg_._520.
- 24 UDP-glucose + Myristoyllipoteichoic acid (n=24), linked, unsubstituted <=> 24 UDP + Myristoyllipoteichoic acid (n=24), linked, glucose substituted in the cytosol. myristoyl-lipoteichoic acid synthesis (n=24), linked, glucose substituted (EC 2.4.1.52), encoded by 1284663_._3_._peg_._1299 or 1284663_._3_._peg_._1306 or 1284663_._3_._peg_._1307 or 1284663_._3_._peg_._1308.
- => Protein biosynthesis in the cytosol. Protein biosynthesis, encoded by (1284663_._3_._peg_._1048 or 1284663_._3_._peg_._637) and (1284663_._3_._peg_._1707 or 1284663_._3_._peg_._990) and 1284663_._3_._peg_._1056 and 1284663_._3_._peg_._1057 and 1284663_._3_._peg_._1059 and 1284663_._3_._peg_._1060 and 1284663_._3_._peg_._1061 and 1284663_._3_._peg_._1062 and 1284663_._3_._peg_._1063 and 1284663_._3_._peg_._1064 and 1284663_._3_._peg_._1065 and 1284663_._3_._peg_._1066 and 1284663_._3_._peg_._1067 and 1284663_._3_._peg_._1068 and 1284663_._3_._peg_._1069 and 1284663_._3_._peg_._1070 and 1284663_._3_._peg_._1071 and 1284663_._3_._peg_._1072 and 1284663_._3_._peg_._1073 and 1284663_._3_._peg_._1074 and 1284663_._3_._peg_._1075 and 1284663_._3_._peg_._1076 and 1284663_._3_._peg_._1077 and 1284663_._3_._peg_._1078 and 1284663_._3_._peg_._1082 and 1284663_._3_._peg_._1083 and 1284663_._3_._peg_._1085 and 1284663_._3_._peg_._1097 and 1284663_._3_._peg_._1098 and 1284663_._3_._peg_._1160 and 1284663_._3_._peg_._1161 and 1284663_._3_._peg_._1162 and 1284663_._3_._peg_._1313 and 1284663_._3_._peg_._1418 and 1284663_._3_._peg_._1499 and 1284663_._3_._peg_._1501 and 1284663_._3_._peg_._1502 and 1284663_._3_._peg_._1535 and 1284663_._3_._peg_._1536 and 1284663_._3_._peg_._1564 and 1284663_._3_._peg_._1566 and 1284663_._3_._peg_._1587 and 1284663_._3_._peg_._1595 and 1284663_._3_._peg_._1607 and 1284663_._3_._peg_._1611 and 1284663_._3_._peg_._1919 and 1284663_._3_._peg_._1920 and 1284663_._3_._peg_._1927 and 1284663_._3_._peg_._1934 and 1284663_._3_._peg_._1935 and 1284663_._3_._peg_._1986 and 1284663_._3_._peg_._2098 and 1284663_._3_._peg_._2099 and 1284663_._3_._peg_._2148 and 1284663_._3_._peg_._2173 and 1284663_._3_._peg_._2231 and 1284663_._3_._peg_._226 and 1284663_._3_._peg_._2270 and 1284663_._3_._peg_._2278 and 1284663_._3_._peg_._233 and 1284663_._3_._peg_._235 and 1284663_._3_._peg_._237 and 1284663_._3_._peg_._2651 and 1284663_._3_._peg_._589 and 1284663_._3_._peg_._606 and 1284663_._3_._peg_._645 and 1284663_._3_._peg_._679 and 1284663_._3_._peg_._684 and 1284663_._3_._peg_._731 and 1284663_._3_._peg_._732 and 1284663_._3_._peg_._737 and 1284663_._3_._peg_._742 and 1284663_._3_._peg_._743.
- H2O + NAD + Glyoxalate <=> NADH + 2 H+ + Oxalate in the cytosol. aldehyde dehydrogenase (glyoxylate, NAD), encoded by 1284663_._3_._peg_._263.
- CTP + 1,2-dihexadec-9-enoyl-sn-glycerol 3-phosphate <=> PPi + H+ + CDP-1,2-dihexadec-9-enoylglycerol in the cytosol. CDP-diacylglycerol synthetase (n-C16:1) (EC 2.7.7.41), encoded by 1284663_._3_._peg_._1981.
- CTP + 1,2-dianteisopentadecanoyl-sn-glycerol 3-phosphate <=> PPi + H+ + CDP-1,2-dianteisopentadecanoylglycerol in the cytosol. anteisopentadecanoyl-phosphatidate cytidylyltransferase (EC 2.7.7.41), encoded by 1284663_._3_._peg_._1981.
- 24 ATP + 24 D-Alanine + Palmitoyllipoteichoic acid (n=24), linked, unsubstituted => 24 PPi + 24 AMP + 48 H+ + Palmitoyllipoteichoic acid (n=24), linked, D-alanine substituted in the cytosol. palmitoyl-lipoteichoic acid synthesis (n=24), unlinked, D-alanine substituted, encoded by 1284663_._3_._peg_._1951.
- 24 ATP + 24 D-Alanine + Isohexadecanoyllipoteichoic acid (n=24), linked, unsubstituted => 24 PPi + 24 AMP + 48 H+ + Isohexadecanoyllipoteichoic acid (n=24), linked, D-alanine substituted in the cytosol. isohexadecanoyl-lipoteichoic acid synthesis (n=24), unlinked, D-alanine substituted, encoded by 1284663_._3_._peg_._1951.
- 5 H2O + Dextrin => 6 D-Glucose in the cytosol. Maltodextrin glucosidase (dextrin), encoded by 1284663_._3_._peg_._376 or 1284663_._3_._peg_._394 or 1284663_._3_._peg_._397.
- 24 UDP-glucose + Anteisopentadecanoyllipoteichoic acid (n=24), linked, unsubstituted <=> 24 UDP + Anteisopentadecanoyllipoteichoic acid (n=24), linked, glucose substituted in the cytosol. anteisopentadecanoyl-lipoteichoic acid synthesis (n=24), linked, glucose substituted (EC 2.4.1.52), encoded by 1284663_._3_._peg_._1299 or 1284663_._3_._peg_._1306 or 1284663_._3_._peg_._1307 or 1284663_._3_._peg_._1308.
- UDP-glucosamine <=> UDP-galactosamine in the cytosol. UDPglucosamine 4-epimerase (EC 5.1.3.16), encoded by 1284663_._3_._peg_._110 or 1284663_._3_._peg_._1205 or 1284663_._3_._peg_._2080 or 1284663_._3_._peg_._766.
- H2O + Arbutin-6P <=> D-glucose-6-phosphate + Quinol in the cytosol. Arbutin 6-phosphate glucohydrolase (EC 3.2.1.86), encoded by 1284663_._3_._peg_._139 or 1284663_._3_._peg_._142 or 1284663_._3_._peg_._1427 or 1284663_._3_._peg_._143 or 1284663_._3_._peg_._2625 or 1284663_._3_._peg_._2626 or 1284663_._3_._peg_._2825 or 1284663_._3_._peg_._2952 or 1284663_._3_._peg_._595.
- Phosphate + Trehalose 6-phosphate <=> D-glucose-6-phosphate + beta-D-Glucose 1-phosphate in the cytosol. trehalose 6-phosphate:phosphate b-D-glucosyltransferase (EC 2.4.1.216), encoded by 1284663_._3_._peg_._251.
- H2O + Salicin-6P => D-glucose-6-phosphate + Saligenin in the cytosol. 6-phospho-beta-glucosidase, encoded by 1284663_._3_._peg_._139 or 1284663_._3_._peg_._142 or 1284663_._3_._peg_._1427 or 1284663_._3_._peg_._143 or 1284663_._3_._peg_._2625 or 1284663_._3_._peg_._2626 or 1284663_._3_._peg_._2825 or 1284663_._3_._peg_._2952 or 1284663_._3_._peg_._595.
- Citrate <=> Acetate + Oxaloacetate in the cytosol. citrate oxaloacetate-lyase (forming acetate from the pro-S carboxymethyl group of citrate) (EC 4.1.3.6), encoded by 1284663_._3_._peg_._1124 or 1284663_._3_._peg_._1125 or 1284663_._3_._peg_._1123.
- ATP + Phycite <=> ADP + D-Erythritol 4-phosphate in the cytosol. ATP:erythritol 4-phosphotransferase (EC 2.7.1.27), encoded by 1284663_._3_._peg_._559 or 1284663_._3_._peg_._874.
- hexadecanoyl-acp + Malonyl-acyl-carrierprotein- => CO2 + ACP + 3-Oxooctodecanoyl-ACP in the cytosol. 3-Oxooctodecanoyl-ACP:malonyl-[acyl-carrier-protein] C-acyltransferase (decarboxylating) (EC 2.3.1.0), encoded by (1284663_._3_._peg_._1645 or 1284663_._3_._peg_._714) and 1284663_._3_._peg_._1649.
- H2O + 5-Hydroxyisourate => CO2 + H+ + (R)-Allantoin in the cytosol. rxn04132, no gene assigned.
- L-Lactate + Menaquinone 8 => Pyruvate + Menaquinol 8 in the cytosol. L-Lactate dehydrogenase (menaquinone) (EC 1.1.2.3), encoded by 1284663_._3_._peg_._1118 or 1284663_._3_._peg_._1253 or 1284663_._3_._peg_._2293 or 1284663_._3_._peg_._539 or 1284663_._3_._peg_._672.
- 24 ATP + 24 D-Alanine + Anteisopentadecanoyllipoteichoic acid (n=24), linked, unsubstituted => 24 PPi + 24 AMP + 47 H+ + Anteisopentadecanoyllipoteichoic acid (n=24), linked, D-alanine substituted in the cytosol. anteisopentadecanoyl-lipoteichoic acid synthesis (n=24), unlinked, D-alanine substituted, encoded by 1284663_._3_._peg_._1951.
- ATP + Protein histidine <=> ADP + H+ + Protein N-pros-phosphohistidine in the cytosol. ATP:protein-L-histidine N(pi)-phosphotransferase (EC 2.7.13.1), encoded by 1284663_._3_._peg_._2198 or 1284663_._3_._peg_._413 or 1284663_._3_._peg_._503.
- L-Serine + Selenohomocysteine <=> H2O + Selenocystathionine in the cytosol. L-Serine hydro-lyase (adding homocysteine) (EC 4.2.1.22), encoded by 1284663_._3_._peg_._454.
- 24 UDP-glucose + Isotetradecanoyllipoteichoic acid (n=24), linked, unsubstituted <=> 24 UDP + Isotetradecanoyllipoteichoic acid (n=24), linked, glucose substituted in the cytosol. isotetradecanoyl-lipoteichoic acid synthesis (n=24), linked, glucose substituted (EC 2.4.1.52), encoded by 1284663_._3_._peg_._1299 or 1284663_._3_._peg_._1306 or 1284663_._3_._peg_._1307 or 1284663_._3_._peg_._1308.
- CTP + 1,2-dioctadec-11-enoyl-sn-glycerol 3-phosphate <=> PPi + H+ + CDP-1,2-dioctadec-11-enoylglycerol in the cytosol. CDP-diacylglycerol synthetase (n-C18:1) (EC 2.7.7.41), encoded by 1284663_._3_._peg_._1981.
- CMP-N-acetylneuraminate + GM2 <=> CMP + H+ + GD2 in the cytosol. rxn06750 (EC 2.4.99.8), encoded by 1284663_._3_._peg_._1574.
- CTP + 1,2-dihexadecanoyl-sn-glycerol 3-phosphate <=> PPi + H+ + CDP-1,2-dihexadecanoylglycerol in the cytosol. CDP-diacylglycerol synthetase (n-C16:0) (EC 2.7.7.41), encoded by 1284663_._3_._peg_._1981.
- Isopentenyldiphosphate + pendp => PPi + H+ + all-trans-Hexaprenyl diphosphate in the cytosol. PPTT (EC 2.5.1.-, 2.5.1.33), encoded by (1284663_._3_._peg_._1086 or 1284663_._3_._peg_._1150) or 1284663_._3_._peg_._1087.
- Isopentenyldiphosphate + all-trans-Hexaprenyl diphosphate => PPi + H+ + all-trans-Heptaprenyl diphosphate in the cytosol. trans-hexaprenyltranstransferase (EC 2.5.1.-, 2.5.1.30), encoded by (1284663_._3_._peg_._1086 or 1284663_._3_._peg_._1150) and 1284663_._3_._peg_._1087.
- Isopentenyldiphosphate + all-trans-Heptaprenyl diphosphate => PPi + H+ + Farnesylfarnesylgeraniol in the cytosol. rxn12008 (EC 2.5.1.-), no gene assigned.
- NADH + H+ + 4-methyl-trans-pent-2-enoyl-ACP => NAD + 4-methyl-pentanoyl-ACP in the cytosol. 4-methyl-trans-pent-2-enoyl-ACP:NAD+ oxidoreductase (A-specific) (EC 1.3.1.0), encoded by 1284663_._3_._peg_._1655.
- Malonyl-acyl-carrierprotein- + 4-methyl-pentanoyl-ACP => CO2 + ACP + 6-methyl-3-oxo-heptanoyl-ACP in the cytosol. 4-methyl-pentanoyl-ACP:malonyl-[acyl-carrier-protein] C-acyltransferase (decarboxylating) (EC 2.3.1.0), encoded by (1284663_._3_._peg_._1645 or 1284663_._3_._peg_._714) and 1284663_._3_._peg_._1649.
- NADH + H+ + 12-methyl-trans-tridec-2-enoyl-ACP => NAD + 12-methyl-tridecanoyl-ACP in the cytosol. 12-methyl-trans-tridec-2-enoyl-ACP:NAD+ oxidoreductase (A-specific) (EC 1.3.1.0), encoded by 1284663_._3_._peg_._1655.
- Malonyl-acyl-carrierprotein- + 12-methyl-tridecanoyl-ACP => CO2 + ACP + 14-methyl-3-oxo-pentadecanoyl-ACP in the cytosol. 12-methyl-tridecanoyl-ACP:malonyl-[acyl-carrier-protein] C-acyltransferase (decarboxylating) (EC 2.3.1.0), encoded by (1284663_._3_._peg_._1645 or 1284663_._3_._peg_._714) and 1284663_._3_._peg_._1649.
- Protein serine <=> [Protein]-D-serine in the cytosol. [Protein]-L-serine epimerase (EC 5.1.1.16), encoded by 1284663_._3_._peg_._2223.
- ADP + ribose-5-phosphate <=> Phosphate + ADPribose in the cytosol. ADP:D-ribose-5-phosphate adenylyltransferase (EC 2.7.7.35), encoded by 1284663_._3_._peg_._1197 or 1284663_._3_._peg_._1255 or 1284663_._3_._peg_._464.
- CMP-N-acetylneuraminate + alpha-N-Acetylneuraminyl-2,3-beta-D-galactosyl-R <=> CMP + H+ + alpha-N-Acetylneuraminyl-2,8-alpha-N-acetylneuraminyl-2,3-beta-D- galactosyl-R in the cytosol. CMP-N-acetylneuraminate:alpha-N-acetylneuraminyl-2,3-beta-D-galactoside alpha-2,8-N-acetylneuraminyltransferase (EC 2.4.99.8), encoded by 1284663_._3_._peg_._1574.
- 24 UDP-glucose + Isohexadecanoyllipoteichoic acid (n=24), linked, unsubstituted <=> 24 UDP + Isohexadecanoyllipoteichoic acid (n=24), linked, glucose substituted in the cytosol. isohexadecanoyl-lipoteichoic acid synthesis (n=24), linked, glucose substituted (EC 2.4.1.52), encoded by 1284663_._3_._peg_._1299 or 1284663_._3_._peg_._1306 or 1284663_._3_._peg_._1307 or 1284663_._3_._peg_._1308.
- 3-Lysolecithin <=> 2-Lysolecithin in the cytosol. Lysolecithin 2,3-acylmutase (EC 5.4.1.1), encoded by 1284663_._3_._peg_._863.
- ADP + beta-L-Aldose 1-phosphate <=> Phosphate + H+ + ADP-aldose in the cytosol. ADP:alpha-D-aldose-1-phosphate adenylyltransferase (EC 2.7.7.36), encoded by 1284663_._3_._peg_._1408.
- CTP + 1,2-diisopentadecanoyl-sn-glycerol 3-phosphate <=> PPi + H+ + CDP-1,2-diisopentadecanoylglycerol in the cytosol. isopentadecanoyl-phosphatidate cytidylyltransferase (EC 2.7.7.41), encoded by 1284663_._3_._peg_._1981.
- NAD + Dihydrolipoamide <=> NADH + H+ + Lipoamide in the cytosol. Dihydrolipoamide:NAD+ oxidoreductase (EC 1.8.1.4), encoded by 1284663_._3_._peg_._2121.
- H2O + cellobiose 6-phoshate => D-Glucose + D-glucose-6-phosphate in the cytosol. 6-phospho-beta-D-glucosyl-(1->4)-D-glucose 6-phosphoglucohydrolase (EC 3.2.1.86), encoded by (1284663_._3_._peg_._139 or 1284663_._3_._peg_._142 or 1284663_._3_._peg_._1427 or 1284663_._3_._peg_._143 or 1284663_._3_._peg_._2625 or 1284663_._3_._peg_._2626 or 1284663_._3_._peg_._2825 or 1284663_._3_._peg_._2952 or 1284663_._3_._peg_._595) or (1284663_._3_._peg_._139 or 1284663_._3_._peg_._142 or 1284663_._3_._peg_._1427 or 1284663_._3_._peg_._143 or 1284663_._3_._peg_._2625 or 1284663_._3_._peg_._2626 or 1284663_._3_._peg_._2825 or 1284663_._3_._peg_._2952 or 1284663_._3_._peg_._595).
- NADH + H+ + 8-methyl-trans-non-2-enoyl-ACP => NAD + 8-methyl-nonanoyl-ACP in the cytosol. 8-methyl-trans-non-2-enoyl-ACP:NAD+ oxidoreductase (A-specific) (EC 1.3.1.0), encoded by 1284663_._3_._peg_._1655.
- Malonyl-acyl-carrierprotein- + 8-methyl-nonanoyl-ACP => CO2 + ACP + 10-methyl-3-oxo-undecanoyl-ACP in the cytosol. 8-methyl-nonanoyl-ACP:malonyl-[acyl-carrier-protein] C-acyltransferase (decarboxylating) (EC 2.3.1.0), encoded by (1284663_._3_._peg_._1645 or 1284663_._3_._peg_._714) and 1284663_._3_._peg_._1649.
- ATP + NH3 + Undecaprenyl-diphospho-N-acetylmuramoyl--N-acetylglucosamine-L-ala-D-glu-meso-2-6-diaminopimeloyl-D-ala-D-ala => ADP + Phosphate + H+ + Undecaprenyl-diphospho-N-acetylmuramoyl-(N-acetylglucosamine)-L-alanyl-D-glutaminyl-meso-2,6-diaminopimeloyl-D-alanyl-D-alanine in the cytosol. Undecaprenyl-diphospho-N-acetylmuramoyl-(N-acetylglucosamine)- (EC 6.3.1.2), encoded by 1284663_._3_._peg_._1555.
- 45 CDPglycerol + N-Acetyl-beta-D-mannosaminyl-1,4-N-acetyl-D- glucosaminyldiphosphoundecaprenol <=> 45 CMP + 45 H+ + Prenol-45n teichoic acid in the cytosol. CDP-glycerol:poly(glycerophosphate) glycerophosphotransferase (EC 2.7.8.12), encoded by 1284663_._3_._peg_._466.
- 45 UDP-glucose + Prenol-45n teichoic acid <=> 45 UDP + Prenol-45n teichoic acid-glucose substituted in the cytosol. Poly(glycerol-phosphate) alpha-glucosyltransferase (EC 2.4.1.52), encoded by 1284663_._3_._peg_._1299 or 1284663_._3_._peg_._1306 or 1284663_._3_._peg_._1307 or 1284663_._3_._peg_._1308.
- 45 ATP + 45 D-Alanine + Prenol-45n teichoic acid => 45 PPi + 45 AMP + 90 H+ + Prenol-45n teichoic acid-alanine substituted in the cytosol. D-alanine-poly(phosphoribitol) ligase (EC 6.1.1.13), encoded by 1284663_._3_._peg_._1951 and 1284663_._3_._peg_._1953 and 1284663_._3_._peg_._1954.
- AMP + Triphosphate <=> ADP + PPi in the cytosol. adenylate kinase (Inorganic triphosphate), encoded by 1284663_._3_._peg_._1080.
- H2O + 5-Hydroxyisourate => CO2 + H+ + Allantoin in the cytosol. rxn04133, no gene assigned.
- H2O + Acetamide => NH3 + Acetate in the cytosol. Acetamide amidohydrolase (EC 3.5.1.4), encoded by 1284663_._3_._peg_._588.
- H2O2 + trdrd => 2 H2O + trdox in the cytosol. hydrogen peroxide reductase (thioredoxin) (EC 1.11.1.-), encoded by Thioredoxin or Thioredoxin or Thioredoxin.
- NADH + H+ + trans-Octodec-2-enoyl-ACP => NAD + Octodecanoyl-ACP in the cytosol. trans-Octodec-2-enoyl-ACP:NAD+ oxidoreductase (A-specific) (EC 1.3.1.0), encoded by 1284663_._3_._peg_._1655.
- CMP-N-acetylneuraminate + GM1 <=> CMP + H+ + GD1b in the cytosol. rxn06759 (EC 2.4.99.8), encoded by 1284663_._3_._peg_._1574.
- CTP + 1,2-ditetradecanoyl-sn-glycerol 3-phosphate <=> PPi + H+ + CDP-1,2-ditetradecanoylglycerol in the cytosol. CDP-diacylglycerol synthetase (n-C14:0) (EC 2.7.7.41), encoded by 1284663_._3_._peg_._1981.
- 2-Dehydropantoate <=> Formaldehyde + 3-Methyl-2-oxobutanoate in the cytosol. 2-dehydropantoate formaldehyde-lyase (3-methyl-2-oxobutanoate-forming) (EC 2.1.2.11, 4.1.2.12), encoded by 1284663_._3_._peg_._2575.
- NAD + Formaldehyde + Mycothiol <=> NADH + H+ + S-Formylmycothiol in the cytosol. formaldehyde:NAD+ oxidoreductase (mycothiol-formylating) (EC 1.2.1.-, 1.2.1.66), encoded by 1284663_._3_._peg_._2459.
- H2O + Aryl dialkyl phosphate <=> H+ + Phenol + Dialkyl phosphate in the cytosol. rxn11584 (EC 3.1.8.1), encoded by 1284663_._3_._peg_._768.
- O2 + 2 2-Octaprenylphenol => 2 2-Octaprenyl-6-hydroxyphenol in the cytosol. 2-octaprenylphenol hydroxylase, no gene assigned.
- H+ + ocdca + Glycerophosphoglycerol => H2O + 2-Acyl-sn-glycero-3-phosphoglycerol octadecanoyl in the cytosol. Lysophospholipase L2 (2-acylglycerophosphoglycerol, n-C18:0) (EC 3.1.1.5), no gene assigned.
- H+ + ocdca + 2-Acyl-sn-glycero-3-phosphoglycerol octadecanoyl => H2O + Phosphatidylglycerol dioctadecanoyl in the cytosol. Phospholipase A1 (phosphatidylglycerol, n-C18:0) (periplasm) (EC 3.1.1.32), no gene assigned.
- 2 Phosphatidylglycerol dioctadecanoyl => Glycerol + Stearoylcardiolipin (B. subtilis) in the cytosol. stearoyl-cardiolipin synthase, no gene assigned.
- O2 + 2-Octaprenyl-6-methoxyphenol => H2O + 2-Octaprenyl-6-methoxy-1,4-benzoquinone in the cytosol. 2-octaprenyl-6-methoxyphenol hydroxylase, no gene assigned.
- H2O + Adenosine 3-5-bisphosphate => Phosphate + AMP in the cytosol. Adenosine 3',5'-bisphosphate 3'-phosphohydrolase (EC 3.1.3.7), no gene assigned.
- H2O + 30 UDP-glucose + 30 UDP-N-acetyl-D-galactosamine => 30 UDP + 30 H+ + 30 UMP + tcam in the cytosol. TECA4S, no gene assigned.
- S-Adenosyl-L-methionine + Tetrahydropteroyltri-L-glutamate => S-Adenosyl-homocysteine + H+ + 5-Methyltetrahydropteroyltri-L-glutamate in the cytosol. Methyltransferase (EC 2.1.1.-), encoded by 1284663_._3_._peg_._1405 or 1284663_._3_._peg_._1812.
- S-Adenosyl-L-methionine + Phospholipid olefinic fatty acid <=> S-Adenosyl-homocysteine + H+ + Phospholipid methylene fatty acid in the cytosol. S-Adenosyl-L-methionine:unsaturated-phospholipid methyltransferase (methenylating) (EC 2.1.1.16), encoded by 1284663_._3_._peg_._65.
- S-Adenosyl-homocysteine + H+ + Menaquinone 7 => S-Adenosyl-L-methionine + 2dmmq7 in the cytosol. S-adenosylmethione:2-demthylmenaquinone methyltransferase (menaquinone 7), no gene assigned.
- NADH + CO2 + PPi + H+ + 2dmmq7 => NAD + 1-4-Dihydroxy-2-naphthoate + all-trans-Heptaprenyl diphosphate in the cytosol. 1,4-dihydroxy-2-naphthoate octaprenyltransferase, no gene assigned.
- ADP + Glucose-1-phosphate <=> Phosphate + ADPglucose in the cytosol. ADP:alpha-D-aldose-1-phosphate adenylyltransferase (EC 2.7.7.36), encoded by 1284663_._3_._peg_._1408.
- ADPglucose + glycogen(n-1) <=> ADP + Glycogen in the cytosol. glycogen synthase (ADPGlc) (EC 2.4.1.21), encoded by 1284663_._3_._peg_._246.
- Phosphate + Glycogen <=> Glucose-1-phosphate + glycogen(n-1) in the cytosol. 1,4-alpha-glucan-branching enzyme, encoded by 1284663_._3_._peg_._247.
- ATP + H2CO3 + Holo-[carboxylase] <=> ADP + Phosphate + H+ + Carboxybiotin-carboxyl-carrier protein in the cytosol. biotin-carboxyl-carrier-protein:carbon-dioxide ligase (ADP-forming) (EC 6.3.4.14), encoded by (1284663_._3_._peg_._1652 or 1284663_._3_._peg_._716) and (1284663_._3_._peg_._528 or 1284663_._3_._peg_._891).
- Acetyl-CoA + Carboxybiotin-carboxyl-carrier protein => Malonyl-CoA + Holo-[carboxylase] in the cytosol. Acetyl-CoA:carbon-dioxide ligase (ADP-forming) (EC 6.4.1.2), encoded by (1284663_._3_._peg_._1653 or 1284663_._3_._peg_._717) and (1284663_._3_._peg_._1654 or 1284663_._3_._peg_._718).